Pathway: Glutathione metabolism - Limnohabitans sp. YIMB22184
KEGG pathway liy00480
Organism: Limnohabitans sp. YIMB22184 (Prokaryotes > Bacteria > Betaproteobacteria > Limnohabitans)
Genes are placed on KEGG's reference pathway by orthology. The organism may not use every step.
Only part of this genome's gene assignments is listed here.
Class: Metabolism > Metabolism of other amino acids

Reactions:
- L-Glutamate => gamma-L-Glutamyl-L-cysteine. ATP + L-Glutamate + L-Cysteine <=> ADP + Orthophosphate + gamma-L-Glutamyl-L-cysteine (R00894, EC 6.3.2.2). Catalysed by glutamate---cysteine ligase: gshA (ACHEXL_00450).
- 5-Oxoproline => L-Glutamate. ATP + 5-Oxoproline + 2 H2O <=> ADP + Orthophosphate + L-Glutamate (R00251, EC 3.5.2.9). Catalysed by 5-oxoprolinase (ATP-hydrolysing): ACHEXL_03175.
- NADPH + Glutathione disulfide => NADP+ + Glutathione. 2 Glutathione + NADP+ <=> Glutathione disulfide + NADPH + H+ (R00115, EC 1.8.1.7). Catalysed by glutathione reductase (NADPH): gorA (ACHEXL_13060).
